Cardiolipin Biosynthesis CL(i-12:0/a-13:0/a-25:0/a-25:0) (SMP0049541, PW050449)

Organism: Homo sapiens
Category: Disease

Description
Cardiolipin (CL) is an important component of the inner mitochondrial membrane where it constitutes about 20% of the total lipid composition. It is essential for the optimal function of numerous enzymes that are involved in mitochondrial energy metabolism. (Wikipedia) Cardiolipin biosynthesis occurs mainly in the mitochondria, but there also exists an alternative synthesis route for CDP-diacylglycerol that takes place in the endoplasmic reticulum. This second route may supplement this pathway. All membrane-localized enzymes are coloured dark green in the image. First, dihydroxyacetone phosphate (or glycerone phosphate) from glycolysis is used by the cytosolic enzyme glycerol-3-phosphate dehydrogenase [NAD(+)] to synthesize sn-glycerol 3-phosphate. Second, the mitochondrial outer membrane enzyme glycerol-3-phosphate acyltransferase esterifies an acyl-group to the sn-1 position of sn-glycerol 3-phosphate to form 1-acyl-sn-glycerol 3-phosphate (lysophosphatidic acid or LPA). Third, the enzyme 1-acyl-sn-glycerol-3-phosphate acyltransferase converts LPA into phosphatidic acid (PA or 1,2-diacyl-sn-glycerol 3-phosphate) by esterifying an acyl-group to the sn-2 position of the glycerol backbone. PA is then transferred to the inner mitochondrial membrane to continue cardiolipin synthesis. Fourth, magnesium-dependent phosphatidate cytidylyltransferase catalyzes the conversion of PA into CDP-diacylglycerol. Fifth, CDP-diacylglycerol--glycerol-3-phosphate 3-phosphatidyltransferase synthesizes phosphatidylglycerophosphate (PGP). Sixth, phosphatidylglycerophosphatase and protein-tyrosine phosphatase dephosphorylates PGP to form phosphatidylglycerol (PG). Last, cardiolipin synthase catalyzes the synthesis of cardiolipin by transferring a phosphatidyl group from a second CDP-diacylglycerol to PG. It requires a divalent metal cation cofactor. Newly synthesized cardiolipins undergo remodeling, a process carried out by the enzyme tafazzin. A mutated tafazzin gene disrupts this post-synthetic remodeling and causes Barth syndrome (BTHS), an X-linked human disease (PMID: 16973164). BTHS patients seem to lack acyl specificity and consequently, many potential cardiolipin species can exist (PMID: 16226238).

Proteins
Phosphatidate cytidylyltransferase 2 (CDS2, O95674); Cardiolipin synthase (CRLS1, Q9UJA2); CDP-diacylglycerol--glycerol-3-phosphate 3-phosphatidyltransferase, mitochondrial (PGS1, Q32NB8); Glycerol-3-phosphate acyltransferase 1, mitochondrial (GPAM, Q9HCL2); Glycerol-3-phosphate dehydrogenase [NAD(+)], cytoplasmic (GPD1, P21695); Phosphatidylglycerophosphatase and protein-tyrosine phosphatase 1 (PTPMT1, Q8WUK0); 1-acyl-sn-glycerol-3-phosphate acyltransferase epsilon (AGPAT5, Q9NUQ2)

Metabolites
Anteisotridecanoyl-CoA; CDP-DG(a-25:0/a-25:0); CDP-DG(i-12:0/a-13:0); CL(i-12:0/a-13:0/a-25:0/a-25:0); Coenzyme A; Cytidine monophosphate; Cytidine triphosphate; Dihydroxyacetone phosphate; Glycerol 3-phosphate; Hydrogen Ion; Isododecanoyl-CoA; LPA(i-12:0/0:0); NAD; NADH; PA(i-12:0/a-13:0); PG(i-12:0/a-13:0); PGP(i-12:0/a-13:0); Phosphate; Pyrophosphate; Water

Reactions and transport
1. NADH + Dihydroxyacetone phosphate + Hydrogen Ion => NAD + Glycerol 3-phosphate; enzyme: Glycerol-3-phosphate dehydrogenase [NAD(+)], cytoplasmic (GPD1)
2. Isododecanoyl-CoA + Glycerol 3-phosphate => Coenzyme A + LPA(i-12:0/0:0); enzyme: Glycerol-3-phosphate acyltransferase 1, mitochondrial (GPAM)
3. LPA(i-12:0/0:0) + Anteisotridecanoyl-CoA => Coenzyme A + PA(i-12:0/a-13:0); enzyme: 1-acyl-sn-glycerol-3-phosphate acyltransferase epsilon (AGPAT5)
4. Cytidine triphosphate + PA(i-12:0/a-13:0) => CDP-DG(i-12:0/a-13:0) + Pyrophosphate; enzyme: Phosphatidate cytidylyltransferase 2 (CDS2); EC 2.7.7.41
5. CDP-DG(i-12:0/a-13:0) + Glycerol 3-phosphate => Cytidine monophosphate + PGP(i-12:0/a-13:0); enzyme: CDP-diacylglycerol--glycerol-3-phosphate 3-phosphatidyltransferase, mitochondrial (PGS1); EC 2.7.8.5
6. Water + PGP(i-12:0/a-13:0) => PG(i-12:0/a-13:0) + Phosphate; enzyme: Phosphatidylglycerophosphatase and protein-tyrosine phosphatase 1 (PTPMT1)
7. PG(i-12:0/a-13:0) + CDP-DG(a-25:0/a-25:0) => Cytidine monophosphate + CL(i-12:0/a-13:0/a-25:0/a-25:0); enzyme: Cardiolipin synthase (CRLS1)

Linked pathways
Glycolysis via Dihydroxyacetone phosphate

References
PMID 16678169, PMID 21173190, PMID 22409430, PMID 18238778, PMID 16460752, PMID 24549054, PMID 7772607, PMID 14702039, PMID 17974005